Valine, leucine and isoleucine biosynthesis - Lactiplantibacillus plantarum subsp. plantarum P-8
KEGG pathway lpr00290
Organism: Lactiplantibacillus plantarum subsp. plantarum P-8 (Prokaryotes > Bacteria > Bacilli > Lactiplantibacillus)
Projected from a reference pathway through KEGG orthologs, so not all of it need apply to this organism.
Class: Metabolism > Amino acid metabolism

Reactions
  Pyruvate => (S)-2-Acetolactate. (S)-2-Acetolactate + CO2 <=> 2 Pyruvate (R00226, EC 2.2.1.6). Catalysed by acetolactate synthase I/II/III large subunit: LBP_cg0793.
  3-Methyl-2-oxobutanoic acid => L-Valine. L-Valine + 2-Oxoglutarate <=> 3-Methyl-2-oxobutanoic acid + L-Glutamate (R01214, EC 2.6.1.42). Catalysed by branched-chain amino acid aminotransferase: LBP_cg1961.
  2-Oxobutanoate => (S)-2-Aceto-2-hydroxybutanoate. Pyruvate + 2-Oxobutanoate <=> (S)-2-Aceto-2-hydroxybutanoate + CO2 (R08648, EC 2.2.1.6). Catalysed by acetolactate synthase I/II/III large subunit: LBP_cg0793.
  (S)-3-Methyl-2-oxopentanoic acid => L-Isoleucine. L-Isoleucine + 2-Oxoglutarate <=> (S)-3-Methyl-2-oxopentanoic acid + L-Glutamate (R02199, EC 2.6.1.42). Catalysed by branched-chain amino acid aminotransferase: LBP_cg1961.
  L-Leucine <=> 4-Methyl-2-oxopentanoate. L-Leucine + 2-Oxoglutarate <=> 4-Methyl-2-oxopentanoate + L-Glutamate (R01090, EC 2.6.1.42). Catalysed by branched-chain amino acid aminotransferase: LBP_cg1961.
